Transport in Saccharomyces cerevisiae S288C (part 5 of 39)
Subsystem of ecYeast9_PRESTO (HanhanXioyoge/ECOMAP), a genome-scale metabolic model of Saccharomyces cerevisiae S288C. It holds 5260 reactions and 573 genes.
The model file names no subsystems; reactions are grouped by the subsystem or pathway that their identifiers have in BiGG, VMH, KEGG or MetaCyc, so a group may be only a fragment of its pathway.

reaction | equation | compartment | EC | gene rule | PMID
r_2497: phosphatidyl-N-methylethanolamine methyltransferase (1-16:1, 2-16:1), ER membrane | S-adenosyl-L-methionine [endoplasmic reticulum membrane] + phosphatidyl-N-methylethanolamine (1-16:1, 2-16:1) [endoplasmic reticulum membrane] + 0.224583 prot_P05375 [cytoplasm] => H+ [endoplasmic reticulum membrane] + S-adenosyl-L-homocysteine [endoplasmic reticulum membrane] + phosphatidyl-N,N-dimethylethanolamine (1-16:1, 2-16:1) [endoplasmic reticulum membrane] | several | 2.1.1.17, 2.1.1.71 | OPI3 | -
r_2505: phosphatidyl-N,N-dimethylethanolamine methyltransferase (1-16:1, 2-16:1), ER membrane | S-adenosyl-L-methionine [endoplasmic reticulum membrane] + phosphatidyl-N,N-dimethylethanolamine (1-16:1, 2-16:1) [endoplasmic reticulum membrane] + 0.224583 prot_P05375 [cytoplasm] => H+ [endoplasmic reticulum membrane] + S-adenosyl-L-homocysteine [endoplasmic reticulum membrane] + phosphatidylcholine (1-16:1, 2-16:1) [endoplasmic reticulum membrane] | several | 2.1.1.17, 2.1.1.71 | OPI3 | -
r_2949: PC (1-16:1, 2-16:1) diacylglycerol (1-16:0, 2-16:1) acyltransferase, ER membrane | diglyceride (1-16:0, 2-16:1) [endoplasmic reticulum membrane] + phosphatidylcholine (1-16:1, 2-16:1) [endoplasmic reticulum membrane] + 6048.08 prot_P40345 [cytoplasm] => triglyceride (1-16:0, 2-16:1, 3-16:1) [endoplasmic reticulum membrane] + 1-acylglycerophosphocholine (16:1) [endoplasmic reticulum membrane] | several | 2.3.1.158 | LRO1 | -
r_2949_REV: PC (1-16:1, 2-16:1) diacylglycerol (1-16:0, 2-16:1) acyltransferase, ER membrane (reversible) | triglyceride (1-16:0, 2-16:1, 3-16:1) [endoplasmic reticulum membrane] + 1-acylglycerophosphocholine (16:1) [endoplasmic reticulum membrane] + 6048.08 prot_P40345 [cytoplasm] => diglyceride (1-16:0, 2-16:1) [endoplasmic reticulum membrane] + phosphatidylcholine (1-16:1, 2-16:1) [endoplasmic reticulum membrane] | several | 2.3.1.158 | LRO1 | -
r_2528_EXP_2: cholinephosphotransferase (1-16:0, 2-16:1), ER membrane | diglyceride (1-16:0, 2-16:1) [endoplasmic reticulum membrane] + CDP-choline [endoplasmic reticulum membrane] + 210.586 prot_P17898 [cytoplasm] => H+ [endoplasmic reticulum membrane] + CMP [endoplasmic reticulum membrane] + phosphatidylcholine (1-16:0, 2-16:1) [endoplasmic reticulum membrane] | several | 2.7.8.1, 2.7.8.2 | CPT1 | -
r_2964: PC (1-16:0, 2-16:1) diacylglycerol (1-18:0, 2-16:1) acyltransferase, ER membrane | diglyceride (1-18:0, 2-16:1) [endoplasmic reticulum membrane] + phosphatidylcholine (1-16:0, 2-16:1) [endoplasmic reticulum membrane] + 6048.08 prot_P40345 [cytoplasm] => triglyceride (1-18:0, 2-16:1, 3-16:1) [endoplasmic reticulum membrane] + 1-acylglycerophosphocholine (16:0) [endoplasmic reticulum membrane] | several | 2.3.1.158 | LRO1 | -
r_2900_REV: PE (1-16:0, 2-16:1) diacylglycerol (1-18:0, 2-16:1) acyltransferase, ER membrane (reversible) | triglyceride (1-18:0, 2-16:1, 3-16:1) [endoplasmic reticulum membrane] + 1-acylglycerophosphoethanolamine (16:0) [endoplasmic reticulum membrane] + 6048.08 prot_P40345 [cytoplasm] => diglyceride (1-18:0, 2-16:1) [endoplasmic reticulum membrane] + phosphatidylethanolamine (1-16:0, 2-16:1) [endoplasmic reticulum membrane] | several | 2.3.1.158 | LRO1 | -
r_2372_EXP_1: diacylglycerol acyltransferase (1-18:0, 2-16:1, 3-16:0), ER membrane | palmitoyl-CoA [endoplasmic reticulum membrane] + diglyceride (1-18:0, 2-16:1) [endoplasmic reticulum membrane] + 21.6223 prot_P25628 [cytoplasm] => CoA [endoplasmic reticulum membrane] + triglyceride (1-18:0, 2-16:1, 3-16:0) [endoplasmic reticulum membrane] | several | 2.3.1.20, 2.3.1.22, 2.3.1.26 | ARE1 | -
r_3693: TAG (1-18:0, 2-16:1, 3-16:0) transport, ER membrane-lipid particle | triglyceride (1-18:0, 2-16:1, 3-16:0) [endoplasmic reticulum membrane] => triglyceride (1-18:0, 2-16:1, 3-16:0) [lipid particle] | several | - | - | -
r_3272_EXP_1: TAG lipase (1-18:0, 2-16:1, 3-16:0), lipid particle | triglyceride (1-18:0, 2-16:1, 3-16:0) [lipid particle] + H2O [lipid particle] + 0.977575 prot_P38139 [cytoplasm] => H+ [lipid particle] + palmitate [lipid particle] + diglyceride (1-18:0, 2-16:1) [lipid particle] | several | 3.1.1.-, 3.1.1.3 | LDH1 | -
r_2404: diacylglycerol acyltransferase (1-18:0, 2-16:1, 3-16:0), lipid particle | palmitoyl-CoA [lipid particle] + diglyceride (1-18:0, 2-16:1) [lipid particle] + 14.4055 prot_Q08650 [cytoplasm] => CoA [lipid particle] + triglyceride (1-18:0, 2-16:1, 3-16:0) [lipid particle] | several | 2.3.1.20, 2.3.1.22 | DGA1 | -
r_3272_EXP_2: TAG lipase (1-18:0, 2-16:1, 3-16:0), lipid particle | triglyceride (1-18:0, 2-16:1, 3-16:0) [lipid particle] + H2O [lipid particle] + 2.31972 prot_P36165 [cytoplasm] => H+ [lipid particle] + palmitate [lipid particle] + diglyceride (1-18:0, 2-16:1) [lipid particle] | several | 3.1.1.-, 3.1.1.3 | TGL4 | -
r_2412: diacylglycerol acyltransferase (1-18:0, 2-16:1, 3-16:1), lipid particle | palmitoleoyl-CoA(4-) [lipid particle] + diglyceride (1-18:0, 2-16:1) [lipid particle] + 14.4055 prot_Q08650 [cytoplasm] => CoA [lipid particle] + triglyceride (1-18:0, 2-16:1, 3-16:1) [lipid particle] | several | 2.3.1.20, 2.3.1.22 | DGA1 | -
r_3273_EXP_1: TAG lipase (1-18:0, 2-16:1, 3-16:1), lipid particle | triglyceride (1-18:0, 2-16:1, 3-16:1) [lipid particle] + H2O [lipid particle] + 0.977575 prot_P38139 [cytoplasm] => H+ [lipid particle] + palmitoleate [lipid particle] + diglyceride (1-18:0, 2-16:1) [lipid particle] | several | 3.1.1.-, 3.1.1.3 | LDH1 | -
r_2420: diacylglycerol acyltransferase (1-18:0, 2-16:1, 3-18:0), lipid particle | stearoyl-CoA [lipid particle] + diglyceride (1-18:0, 2-16:1) [lipid particle] + 14.4055 prot_Q08650 [cytoplasm] => CoA [lipid particle] + triglyceride (1-18:0, 2-16:1, 3-18:0) [lipid particle] | several | 2.3.1.20, 2.3.1.22 | DGA1 | -
r_3274_EXP_1: TAG lipase (1-18:0, 2-16:1, 3-18:0), lipid particle | triglyceride (1-18:0, 2-16:1, 3-18:0) [lipid particle] + H2O [lipid particle] + 0.977575 prot_P38139 [cytoplasm] => H+ [lipid particle] + stearate [lipid particle] + diglyceride (1-18:0, 2-16:1) [lipid particle] | several | 3.1.1.-, 3.1.1.3 | LDH1 | -
r_2428: diacylglycerol acyltransferase (1-18:0, 2-16:1, 3-18:1), lipid particle | oleoyl-CoA [lipid particle] + diglyceride (1-18:0, 2-16:1) [lipid particle] + 14.4055 prot_Q08650 [cytoplasm] => CoA [lipid particle] + triglyceride (1-18:0, 2-16:1, 3-18:1) [lipid particle] | several | 2.3.1.20, 2.3.1.22 | DGA1 | -
r_3275_EXP_1: TAG lipase (1-18:0, 2-16:1, 3-18:1), lipid particle | triglyceride (1-18:0, 2-16:1, 3-18:1) [lipid particle] + H2O [lipid particle] + 0.977575 prot_P38139 [cytoplasm] => H+ [lipid particle] + oleate [lipid particle] + diglyceride (1-18:0, 2-16:1) [lipid particle] | several | 3.1.1.-, 3.1.1.3 | LDH1 | -
r_3298: DAG lipase (1-18:0, 2-16:1), lipid particle | diglyceride (1-18:0, 2-16:1) [lipid particle] + H2O [lipid particle] + 1.66244 prot_P40308 [cytoplasm] => H+ [lipid particle] + palmitoleate [lipid particle] + 1-monoglyceride (18:0) [lipid particle] | several | 3.1.1.3 | TGL3 | -
r_3310: MAG lipase (1-18:0), lipid particle | H2O [lipid particle] + 1-monoglyceride (18:0) [lipid particle] + 3.71376 prot_P28321 [cytoplasm] => H+ [lipid particle] + stearate [lipid particle] + glycerol [lipid particle] | several | 3.1.1.23 | YJU3 | -
r_3590_REV: diglyceride (1-18:0, 2-16:1) transport, cytoplasm-lipid particle (reversible) | diglyceride (1-18:0, 2-16:1) [lipid particle] => diglyceride (1-18:0, 2-16:1) [cytoplasm] | several | - | - | -
r_3556: diglyceride (1-18:0, 2-16:1) transport, cytoplasm-ER membrane | diglyceride (1-18:0, 2-16:1) [cytoplasm] => diglyceride (1-18:0, 2-16:1) [endoplasmic reticulum membrane] | several | - | - | -
r_2372_EXP_2: diacylglycerol acyltransferase (1-18:0, 2-16:1, 3-16:0), ER membrane | palmitoyl-CoA [endoplasmic reticulum membrane] + diglyceride (1-18:0, 2-16:1) [endoplasmic reticulum membrane] + 22.3499 prot_P53629 [cytoplasm] => CoA [endoplasmic reticulum membrane] + triglyceride (1-18:0, 2-16:1, 3-16:0) [endoplasmic reticulum membrane] | several | 2.3.1.20, 2.3.1.22, 2.3.1.26 | ARE2 | -
r_4010: triglyceride (1-18:0, 2-16:1, 3-16:0) [endoplasmic reticulum membrane] SLIME rxn | triglyceride (1-18:0, 2-16:1, 3-16:0) [endoplasmic reticulum membrane] => 0.833373 triglyceride backbone [endoplasmic reticulum membrane] + 0.256429 C16:0 chain [cytoplasm] + 0.254413 C16:1 chain [cytoplasm] + 0.284483 C18:0 chain [cytoplasm] | several | - | - | -
r_2372_EXP_3: diacylglycerol acyltransferase (1-18:0, 2-16:1, 3-16:0), ER membrane | palmitoyl-CoA [endoplasmic reticulum membrane] + diglyceride (1-18:0, 2-16:1) [endoplasmic reticulum membrane] + 14.4055 prot_Q08650 [cytoplasm] => CoA [endoplasmic reticulum membrane] + triglyceride (1-18:0, 2-16:1, 3-16:0) [endoplasmic reticulum membrane] | several | 2.3.1.20, 2.3.1.22, 2.3.1.26 | DGA1 | -
r_2380_EXP_1: diacylglycerol acyltransferase (1-18:0, 2-16:1, 3-16:1), ER membrane | palmitoleoyl-CoA(4-) [endoplasmic reticulum membrane] + diglyceride (1-18:0, 2-16:1) [endoplasmic reticulum membrane] + 21.6223 prot_P25628 [cytoplasm] => CoA [endoplasmic reticulum membrane] + triglyceride (1-18:0, 2-16:1, 3-16:1) [endoplasmic reticulum membrane] | several | 2.3.1.20, 2.3.1.22, 2.3.1.26 | ARE1 | -
r_2901_REV: PE (1-16:1, 2-16:1) diacylglycerol (1-18:0, 2-16:1) acyltransferase, ER membrane (reversible) | triglyceride (1-18:0, 2-16:1, 3-16:1) [endoplasmic reticulum membrane] + 1-acylglycerophosphoethanolamine (16:1) [endoplasmic reticulum membrane] + 6048.08 prot_P40345 [cytoplasm] => diglyceride (1-18:0, 2-16:1) [endoplasmic reticulum membrane] + phosphatidylethanolamine (1-16:1, 2-16:1) [endoplasmic reticulum membrane] | several | 2.3.1.158 | LRO1 | -
r_2380_EXP_2: diacylglycerol acyltransferase (1-18:0, 2-16:1, 3-16:1), ER membrane | palmitoleoyl-CoA(4-) [endoplasmic reticulum membrane] + diglyceride (1-18:0, 2-16:1) [endoplasmic reticulum membrane] + 22.3499 prot_P53629 [cytoplasm] => CoA [endoplasmic reticulum membrane] + triglyceride (1-18:0, 2-16:1, 3-16:1) [endoplasmic reticulum membrane] | several | 2.3.1.20, 2.3.1.22, 2.3.1.26 | ARE2 | -
r_2902_REV: PE (1-18:0, 2-16:1) diacylglycerol (1-18:0, 2-16:1) acyltransferase, ER membrane (reversible) | triglyceride (1-18:0, 2-16:1, 3-16:1) [endoplasmic reticulum membrane] + 1-acylglycerophosphoethanolamine (18:0) [endoplasmic reticulum membrane] + 6048.08 prot_P40345 [cytoplasm] => diglyceride (1-18:0, 2-16:1) [endoplasmic reticulum membrane] + phosphatidylethanolamine (1-18:0, 2-16:1) [endoplasmic reticulum membrane] | several | 2.3.1.158 | LRO1 | -
r_2380_EXP_3: diacylglycerol acyltransferase (1-18:0, 2-16:1, 3-16:1), ER membrane | palmitoleoyl-CoA(4-) [endoplasmic reticulum membrane] + diglyceride (1-18:0, 2-16:1) [endoplasmic reticulum membrane] + 14.4055 prot_Q08650 [cytoplasm] => CoA [endoplasmic reticulum membrane] + triglyceride (1-18:0, 2-16:1, 3-16:1) [endoplasmic reticulum membrane] | several | 2.3.1.20, 2.3.1.22, 2.3.1.26 | DGA1 | -
r_2903_REV: PE (1-18:1, 2-16:1) diacylglycerol (1-18:0, 2-16:1) acyltransferase, ER membrane (reversible) | triglyceride (1-18:0, 2-16:1, 3-16:1) [endoplasmic reticulum membrane] + 1-acylglycerophosphoethanolamine (18:1) [endoplasmic reticulum membrane] + 6048.08 prot_P40345 [cytoplasm] => diglyceride (1-18:0, 2-16:1) [endoplasmic reticulum membrane] + phosphatidylethanolamine (1-18:1, 2-16:1) [endoplasmic reticulum membrane] | several | 2.3.1.158 | LRO1 | -
r_2388_EXP_1: diacylglycerol acyltransferase (1-18:0, 2-16:1, 3-18:0), ER membrane | stearoyl-CoA [endoplasmic reticulum membrane] + diglyceride (1-18:0, 2-16:1) [endoplasmic reticulum membrane] + 21.6223 prot_P25628 [cytoplasm] => CoA [endoplasmic reticulum membrane] + triglyceride (1-18:0, 2-16:1, 3-18:0) [endoplasmic reticulum membrane] | several | 2.3.1.20, 2.3.1.22, 2.3.1.26 | ARE1 | -
r_3695: TAG (1-18:0, 2-16:1, 3-18:0) transport, ER membrane-lipid particle | triglyceride (1-18:0, 2-16:1, 3-18:0) [endoplasmic reticulum membrane] => triglyceride (1-18:0, 2-16:1, 3-18:0) [lipid particle] | several | - | - | -
r_3274_EXP_2: TAG lipase (1-18:0, 2-16:1, 3-18:0), lipid particle | triglyceride (1-18:0, 2-16:1, 3-18:0) [lipid particle] + H2O [lipid particle] + 2.31972 prot_P36165 [cytoplasm] => H+ [lipid particle] + stearate [lipid particle] + diglyceride (1-18:0, 2-16:1) [lipid particle] | several | 3.1.1.-, 3.1.1.3 | TGL4 | -
r_3274_EXP_3: TAG lipase (1-18:0, 2-16:1, 3-18:0), lipid particle | triglyceride (1-18:0, 2-16:1, 3-18:0) [lipid particle] + H2O [lipid particle] + 1.66244 prot_P40308 [cytoplasm] => H+ [lipid particle] + stearate [lipid particle] + diglyceride (1-18:0, 2-16:1) [lipid particle] | several | 3.1.1.-, 3.1.1.3 | TGL3 | -
r_3274_EXP_4: TAG lipase (1-18:0, 2-16:1, 3-18:0), lipid particle | triglyceride (1-18:0, 2-16:1, 3-18:0) [lipid particle] + H2O [lipid particle] + 1.91319 prot_Q12043 [cytoplasm] => H+ [lipid particle] + stearate [lipid particle] + diglyceride (1-18:0, 2-16:1) [lipid particle] | several | 3.1.1.-, 3.1.1.3 | TGL5 | -
r_3695_REV: TAG (1-18:0, 2-16:1, 3-18:0) transport, ER membrane-lipid particle (reversible) | triglyceride (1-18:0, 2-16:1, 3-18:0) [lipid particle] => triglyceride (1-18:0, 2-16:1, 3-18:0) [endoplasmic reticulum membrane] | several | - | - | -
r_4026: triglyceride (1-18:0, 2-16:1, 3-18:0) [endoplasmic reticulum membrane] SLIME rxn | triglyceride (1-18:0, 2-16:1, 3-18:0) [endoplasmic reticulum membrane] => 0.861427 triglyceride backbone [endoplasmic reticulum membrane] + 0.254413 C16:1 chain [cytoplasm] + 0.568965 C18:0 chain [cytoplasm] | several | - | - | -
r_2388_EXP_2: diacylglycerol acyltransferase (1-18:0, 2-16:1, 3-18:0), ER membrane | stearoyl-CoA [endoplasmic reticulum membrane] + diglyceride (1-18:0, 2-16:1) [endoplasmic reticulum membrane] + 22.3499 prot_P53629 [cytoplasm] => CoA [endoplasmic reticulum membrane] + triglyceride (1-18:0, 2-16:1, 3-18:0) [endoplasmic reticulum membrane] | several | 2.3.1.20, 2.3.1.22, 2.3.1.26 | ARE2 | -
r_2388_EXP_3: diacylglycerol acyltransferase (1-18:0, 2-16:1, 3-18:0), ER membrane | stearoyl-CoA [endoplasmic reticulum membrane] + diglyceride (1-18:0, 2-16:1) [endoplasmic reticulum membrane] + 14.4055 prot_Q08650 [cytoplasm] => CoA [endoplasmic reticulum membrane] + triglyceride (1-18:0, 2-16:1, 3-18:0) [endoplasmic reticulum membrane] | several | 2.3.1.20, 2.3.1.22, 2.3.1.26 | DGA1 | -
r_2396_EXP_1: diacylglycerol acyltransferase (1-18:0, 2-16:1, 3-18:1), ER membrane | oleoyl-CoA [endoplasmic reticulum membrane] + diglyceride (1-18:0, 2-16:1) [endoplasmic reticulum membrane] + 21.6223 prot_P25628 [cytoplasm] => CoA [endoplasmic reticulum membrane] + triglyceride (1-18:0, 2-16:1, 3-18:1) [endoplasmic reticulum membrane] | several | 2.3.1.20, 2.3.1.22, 2.3.1.26 | ARE1 | -
r_2904_REV: PE (1-16:0, 2-18:1) diacylglycerol (1-18:0, 2-16:1) acyltransferase, ER membrane (reversible) | triglyceride (1-18:0, 2-16:1, 3-18:1) [endoplasmic reticulum membrane] + 1-acylglycerophosphoethanolamine (16:0) [endoplasmic reticulum membrane] + 6048.08 prot_P40345 [cytoplasm] => diglyceride (1-18:0, 2-16:1) [endoplasmic reticulum membrane] + phosphatidylethanolamine (1-16:0, 2-18:1) [endoplasmic reticulum membrane] | several | 2.3.1.158 | LRO1 | -
r_2396_EXP_2: diacylglycerol acyltransferase (1-18:0, 2-16:1, 3-18:1), ER membrane | oleoyl-CoA [endoplasmic reticulum membrane] + diglyceride (1-18:0, 2-16:1) [endoplasmic reticulum membrane] + 22.3499 prot_P53629 [cytoplasm] => CoA [endoplasmic reticulum membrane] + triglyceride (1-18:0, 2-16:1, 3-18:1) [endoplasmic reticulum membrane] | several | 2.3.1.20, 2.3.1.22, 2.3.1.26 | ARE2 | -
r_2905_REV: PE (1-16:1, 2-18:1) diacylglycerol (1-18:0, 2-16:1) acyltransferase, ER membrane (reversible) | triglyceride (1-18:0, 2-16:1, 3-18:1) [endoplasmic reticulum membrane] + 1-acylglycerophosphoethanolamine (16:1) [endoplasmic reticulum membrane] + 6048.08 prot_P40345 [cytoplasm] => diglyceride (1-18:0, 2-16:1) [endoplasmic reticulum membrane] + phosphatidylethanolamine (1-16:1, 2-18:1) [endoplasmic reticulum membrane] | several | 2.3.1.158 | LRO1 | -
r_2396_EXP_3: diacylglycerol acyltransferase (1-18:0, 2-16:1, 3-18:1), ER membrane | oleoyl-CoA [endoplasmic reticulum membrane] + diglyceride (1-18:0, 2-16:1) [endoplasmic reticulum membrane] + 14.4055 prot_Q08650 [cytoplasm] => CoA [endoplasmic reticulum membrane] + triglyceride (1-18:0, 2-16:1, 3-18:1) [endoplasmic reticulum membrane] | several | 2.3.1.20, 2.3.1.22, 2.3.1.26 | DGA1 | -
r_2906_REV: PE (1-18:0, 2-18:1) diacylglycerol (1-18:0, 2-16:1) acyltransferase, ER membrane (reversible) | triglyceride (1-18:0, 2-16:1, 3-18:1) [endoplasmic reticulum membrane] + 1-acylglycerophosphoethanolamine (18:0) [endoplasmic reticulum membrane] + 6048.08 prot_P40345 [cytoplasm] => diglyceride (1-18:0, 2-16:1) [endoplasmic reticulum membrane] + phosphatidylethanolamine (1-18:0, 2-18:1) [endoplasmic reticulum membrane] | several | 2.3.1.158 | LRO1 | -
r_2514: DAG kinase (1-18:0, 2-16:1), ER membrane | H+ [endoplasmic reticulum membrane] + diglyceride (1-18:0, 2-16:1) [endoplasmic reticulum membrane] + CTP [endoplasmic reticulum membrane] + 8.82743 prot_Q12382 [cytoplasm] => phosphatidate (1-18:0, 2-16:1) [endoplasmic reticulum membrane] + CDP [endoplasmic reticulum membrane] | several | 2.7.1.174 | DGK1 | -
r_2348: PA phosphatase (1-18:0, 2-16:1), ER membrane | H2O [endoplasmic reticulum membrane] + phosphatidate (1-18:0, 2-16:1) [endoplasmic reticulum membrane] + 2.28089 prot_P32567 [cytoplasm] => 2 H+ [endoplasmic reticulum membrane] + phosphate [endoplasmic reticulum membrane] + diglyceride (1-18:0, 2-16:1) [endoplasmic reticulum membrane] | several | 3.1.3.4 | PAH1 | -
r_2522: ethanolaminephosphotransferase (1-18:0, 2-16:1), ER membrane | diglyceride (1-18:0, 2-16:1) [endoplasmic reticulum membrane] + CDP-ethanolamine [endoplasmic reticulum membrane] + 209.323 prot_P22140 [cytoplasm] => H+ [endoplasmic reticulum membrane] + CMP [endoplasmic reticulum membrane] + phosphatidylethanolamine (1-18:0, 2-16:1) [endoplasmic reticulum membrane] | several | 2.7.8.1, 2.7.8.2 | EPT1 | -
r_2490: PE methyltransferase (1-18:0, 2-16:1), ER membrane | S-adenosyl-L-methionine [endoplasmic reticulum membrane] + phosphatidylethanolamine (1-18:0, 2-16:1) [endoplasmic reticulum membrane] + 0.981801 prot_P05374 [cytoplasm] => H+ [endoplasmic reticulum membrane] + S-adenosyl-L-homocysteine [endoplasmic reticulum membrane] + phosphatidyl-N-methylethanolamine (1-18:0, 2-16:1) [endoplasmic reticulum membrane] | several | 2.1.1.17, 2.1.1.71 | CHO2 | -
r_2498: phosphatidyl-N-methylethanolamine methyltransferase (1-18:0, 2-16:1), ER membrane | S-adenosyl-L-methionine [endoplasmic reticulum membrane] + phosphatidyl-N-methylethanolamine (1-18:0, 2-16:1) [endoplasmic reticulum membrane] + 0.224583 prot_P05375 [cytoplasm] => H+ [endoplasmic reticulum membrane] + S-adenosyl-L-homocysteine [endoplasmic reticulum membrane] + phosphatidyl-N,N-dimethylethanolamine (1-18:0, 2-16:1) [endoplasmic reticulum membrane] | several | 2.1.1.17, 2.1.1.71 | OPI3 | -
r_2506: phosphatidyl-N,N-dimethylethanolamine methyltransferase (1-18:0, 2-16:1), ER membrane | S-adenosyl-L-methionine [endoplasmic reticulum membrane] + phosphatidyl-N,N-dimethylethanolamine (1-18:0, 2-16:1) [endoplasmic reticulum membrane] + 0.224583 prot_P05375 [cytoplasm] => H+ [endoplasmic reticulum membrane] + S-adenosyl-L-homocysteine [endoplasmic reticulum membrane] + phosphatidylcholine (1-18:0, 2-16:1) [endoplasmic reticulum membrane] | several | 2.1.1.17, 2.1.1.71 | OPI3 | -
r_2950: PC (1-18:0, 2-16:1) diacylglycerol (1-16:0, 2-16:1) acyltransferase, ER membrane | diglyceride (1-16:0, 2-16:1) [endoplasmic reticulum membrane] + phosphatidylcholine (1-18:0, 2-16:1) [endoplasmic reticulum membrane] + 6048.08 prot_P40345 [cytoplasm] => triglyceride (1-16:0, 2-16:1, 3-16:1) [endoplasmic reticulum membrane] + 1-acylglycerophosphocholine (18:0) [endoplasmic reticulum membrane] | several | 2.3.1.158 | LRO1 | -
r_2950_REV: PC (1-18:0, 2-16:1) diacylglycerol (1-16:0, 2-16:1) acyltransferase, ER membrane (reversible) | triglyceride (1-16:0, 2-16:1, 3-16:1) [endoplasmic reticulum membrane] + 1-acylglycerophosphocholine (18:0) [endoplasmic reticulum membrane] + 6048.08 prot_P40345 [cytoplasm] => diglyceride (1-16:0, 2-16:1) [endoplasmic reticulum membrane] + phosphatidylcholine (1-18:0, 2-16:1) [endoplasmic reticulum membrane] | several | 2.3.1.158 | LRO1 | -
r_2885: PE (1-16:1, 2-16:1) diacylglycerol (1-16:0, 2-16:1) acyltransferase, ER membrane | diglyceride (1-16:0, 2-16:1) [endoplasmic reticulum membrane] + phosphatidylethanolamine (1-16:1, 2-16:1) [endoplasmic reticulum membrane] + 6048.08 prot_P40345 [cytoplasm] => triglyceride (1-16:0, 2-16:1, 3-16:1) [endoplasmic reticulum membrane] + 1-acylglycerophosphoethanolamine (16:1) [endoplasmic reticulum membrane] | several | 2.3.1.158 | LRO1 | -
r_2951_REV: PC (1-18:1, 2-16:1) diacylglycerol (1-16:0, 2-16:1) acyltransferase, ER membrane (reversible) | triglyceride (1-16:0, 2-16:1, 3-16:1) [endoplasmic reticulum membrane] + 1-acylglycerophosphocholine (18:1) [endoplasmic reticulum membrane] + 6048.08 prot_P40345 [cytoplasm] => diglyceride (1-16:0, 2-16:1) [endoplasmic reticulum membrane] + phosphatidylcholine (1-18:1, 2-16:1) [endoplasmic reticulum membrane] | several | 2.3.1.158 | LRO1 | -
r_2886: PE (1-18:0, 2-16:1) diacylglycerol (1-16:0, 2-16:1) acyltransferase, ER membrane | diglyceride (1-16:0, 2-16:1) [endoplasmic reticulum membrane] + phosphatidylethanolamine (1-18:0, 2-16:1) [endoplasmic reticulum membrane] + 6048.08 prot_P40345 [cytoplasm] => triglyceride (1-16:0, 2-16:1, 3-16:1) [endoplasmic reticulum membrane] + 1-acylglycerophosphoethanolamine (18:0) [endoplasmic reticulum membrane] | several | 2.3.1.158 | LRO1 | -
r_3686: TAG (1-16:0, 2-16:1, 3-16:1) transport, ER membrane-lipid particle | triglyceride (1-16:0, 2-16:1, 3-16:1) [endoplasmic reticulum membrane] => triglyceride (1-16:0, 2-16:1, 3-16:1) [lipid particle] | several | - | - | -
r_3265_EXP_1: TAG lipase (1-16:0, 2-16:1, 3-16:1), lipid particle | triglyceride (1-16:0, 2-16:1, 3-16:1) [lipid particle] + H2O [lipid particle] + 0.977575 prot_P38139 [cytoplasm] => H+ [lipid particle] + palmitoleate [lipid particle] + diglyceride (1-16:0, 2-16:1) [lipid particle] | several | 3.1.1.-, 3.1.1.3 | LDH1 | -
r_2400: diacylglycerol acyltransferase (1-16:0, 2-16:1, 3-16:0), lipid particle | palmitoyl-CoA [lipid particle] + diglyceride (1-16:0, 2-16:1) [lipid particle] + 14.4055 prot_Q08650 [cytoplasm] => CoA [lipid particle] + triglyceride (1-16:0, 2-16:1, 3-16:0) [lipid particle] | several | 2.3.1.20, 2.3.1.22 | DGA1 | -
r_3264_EXP_2: TAG lipase (1-16:0, 2-16:1, 3-16:0), lipid particle | triglyceride (1-16:0, 2-16:1, 3-16:0) [lipid particle] + H2O [lipid particle] + 2.31972 prot_P36165 [cytoplasm] => H+ [lipid particle] + palmitate [lipid particle] + diglyceride (1-16:0, 2-16:1) [lipid particle] | several | 3.1.1.-, 3.1.1.3 | TGL4 | -
r_2408: diacylglycerol acyltransferase (1-16:0, 2-16:1, 3-16:1), lipid particle | palmitoleoyl-CoA(4-) [lipid particle] + diglyceride (1-16:0, 2-16:1) [lipid particle] + 14.4055 prot_Q08650 [cytoplasm] => CoA [lipid particle] + triglyceride (1-16:0, 2-16:1, 3-16:1) [lipid particle] | several | 2.3.1.20, 2.3.1.22 | DGA1 | -
r_3265_EXP_2: TAG lipase (1-16:0, 2-16:1, 3-16:1), lipid particle | triglyceride (1-16:0, 2-16:1, 3-16:1) [lipid particle] + H2O [lipid particle] + 2.31972 prot_P36165 [cytoplasm] => H+ [lipid particle] + palmitoleate [lipid particle] + diglyceride (1-16:0, 2-16:1) [lipid particle] | several | 3.1.1.-, 3.1.1.3 | TGL4 | -
r_2416: diacylglycerol acyltransferase (1-16:0, 2-16:1, 3-18:0), lipid particle | stearoyl-CoA [lipid particle] + diglyceride (1-16:0, 2-16:1) [lipid particle] + 14.4055 prot_Q08650 [cytoplasm] => CoA [lipid particle] + triglyceride (1-16:0, 2-16:1, 3-18:0) [lipid particle] | several | 2.3.1.20, 2.3.1.22 | DGA1 | -
r_3266_EXP_2: TAG lipase (1-16:0, 2-16:1, 3-18:0), lipid particle | triglyceride (1-16:0, 2-16:1, 3-18:0) [lipid particle] + H2O [lipid particle] + 2.31972 prot_P36165 [cytoplasm] => H+ [lipid particle] + stearate [lipid particle] + diglyceride (1-16:0, 2-16:1) [lipid particle] | several | 3.1.1.-, 3.1.1.3 | TGL4 | -
r_2424: diacylglycerol acyltransferase (1-16:0, 2-16:1, 3-18:1), lipid particle | oleoyl-CoA [lipid particle] + diglyceride (1-16:0, 2-16:1) [lipid particle] + 14.4055 prot_Q08650 [cytoplasm] => CoA [lipid particle] + triglyceride (1-16:0, 2-16:1, 3-18:1) [lipid particle] | several | 2.3.1.20, 2.3.1.22 | DGA1 | -
r_3267_EXP_1: TAG lipase (1-16:0, 2-16:1, 3-18:1), lipid particle | triglyceride (1-16:0, 2-16:1, 3-18:1) [lipid particle] + H2O [lipid particle] + 0.977575 prot_P38139 [cytoplasm] => H+ [lipid particle] + oleate [lipid particle] + diglyceride (1-16:0, 2-16:1) [lipid particle] | several | 3.1.1.-, 3.1.1.3 | LDH1 | -
r_3296: DAG lipase (1-16:0, 2-16:1), lipid particle | diglyceride (1-16:0, 2-16:1) [lipid particle] + H2O [lipid particle] + 1.66244 prot_P40308 [cytoplasm] => H+ [lipid particle] + palmitoleate [lipid particle] + 1-monoglyceride (16:0) [lipid particle] | several | 3.1.1.3 | TGL3 | -
r_3308: MAG lipase (1-16:0), lipid particle | H2O [lipid particle] + 1-monoglyceride (16:0) [lipid particle] + 3.71376 prot_P28321 [cytoplasm] => H+ [lipid particle] + palmitate [lipid particle] + glycerol [lipid particle] | several | 3.1.1.23 | YJU3 | -
r_3588_REV: diglyceride (1-16:0, 2-16:1) transport, cytoplasm-lipid particle (reversible) | diglyceride (1-16:0, 2-16:1) [lipid particle] => diglyceride (1-16:0, 2-16:1) [cytoplasm] | several | - | - | -
r_3554: diglyceride (1-16:0, 2-16:1) transport, cytoplasm-ER membrane | diglyceride (1-16:0, 2-16:1) [cytoplasm] => diglyceride (1-16:0, 2-16:1) [endoplasmic reticulum membrane] | several | - | - | -
r_2887: PE (1-18:1, 2-16:1) diacylglycerol (1-16:0, 2-16:1) acyltransferase, ER membrane | diglyceride (1-16:0, 2-16:1) [endoplasmic reticulum membrane] + phosphatidylethanolamine (1-18:1, 2-16:1) [endoplasmic reticulum membrane] + 6048.08 prot_P40345 [cytoplasm] => triglyceride (1-16:0, 2-16:1, 3-16:1) [endoplasmic reticulum membrane] + 1-acylglycerophosphoethanolamine (18:1) [endoplasmic reticulum membrane] | several | 2.3.1.158 | LRO1 | -
r_4014: triglyceride (1-16:0, 2-16:1, 3-16:1) [endoplasmic reticulum membrane] SLIME rxn | triglyceride (1-16:0, 2-16:1, 3-16:1) [endoplasmic reticulum membrane] => 0.803304 triglyceride backbone [endoplasmic reticulum membrane] + 0.256429 C16:0 chain [cytoplasm] + 0.508826 C16:1 chain [cytoplasm] | several | - | - | -
r_2899_REV: PE (1-18:1, 2-18:1) diacylglycerol (1-16:1, 2-16:1) acyltransferase, ER membrane (reversible) | triglyceride (1-16:1, 2-16:1, 3-18:1) [endoplasmic reticulum membrane] + 1-acylglycerophosphoethanolamine (18:1) [endoplasmic reticulum membrane] + 6048.08 prot_P40345 [cytoplasm] => diglyceride (1-16:1, 2-16:1) [endoplasmic reticulum membrane] + phosphatidylethanolamine (1-18:1, 2-18:1) [endoplasmic reticulum membrane] | several | 2.3.1.158 | LRO1 | -
r_2529_EXP_1: cholinephosphotransferase (1-16:1, 2-16:1), ER membrane | diglyceride (1-16:1, 2-16:1) [endoplasmic reticulum membrane] + CDP-choline [endoplasmic reticulum membrane] + 209.323 prot_P22140 [cytoplasm] => H+ [endoplasmic reticulum membrane] + CMP [endoplasmic reticulum membrane] + phosphatidylcholine (1-16:1, 2-16:1) [endoplasmic reticulum membrane] | several | 2.7.8.1, 2.7.8.2 | EPT1 | -
r_2957: PC (1-16:1, 2-16:1) diacylglycerol (1-16:1, 2-16:1) acyltransferase, ER membrane | diglyceride (1-16:1, 2-16:1) [endoplasmic reticulum membrane] + phosphatidylcholine (1-16:1, 2-16:1) [endoplasmic reticulum membrane] + 6048.08 prot_P40345 [cytoplasm] => triglyceride (1-16:1, 2-16:1, 3-16:1) [endoplasmic reticulum membrane] + 1-acylglycerophosphocholine (16:1) [endoplasmic reticulum membrane] | several | 2.3.1.158 | LRO1 | -
r_2956_REV: PC (1-16:0, 2-16:1) diacylglycerol (1-16:1, 2-16:1) acyltransferase, ER membrane (reversible) | triglyceride (1-16:1, 2-16:1, 3-16:1) [endoplasmic reticulum membrane] + 1-acylglycerophosphocholine (16:0) [endoplasmic reticulum membrane] + 6048.08 prot_P40345 [cytoplasm] => diglyceride (1-16:1, 2-16:1) [endoplasmic reticulum membrane] + phosphatidylcholine (1-16:0, 2-16:1) [endoplasmic reticulum membrane] | several | 2.3.1.158 | LRO1 | -
r_2529_EXP_2: cholinephosphotransferase (1-16:1, 2-16:1), ER membrane | diglyceride (1-16:1, 2-16:1) [endoplasmic reticulum membrane] + CDP-choline [endoplasmic reticulum membrane] + 210.586 prot_P17898 [cytoplasm] => H+ [endoplasmic reticulum membrane] + CMP [endoplasmic reticulum membrane] + phosphatidylcholine (1-16:1, 2-16:1) [endoplasmic reticulum membrane] | several | 2.7.8.1, 2.7.8.2 | CPT1 | -
r_2965: PC (1-16:1, 2-16:1) diacylglycerol (1-18:0, 2-16:1) acyltransferase, ER membrane | diglyceride (1-18:0, 2-16:1) [endoplasmic reticulum membrane] + phosphatidylcholine (1-16:1, 2-16:1) [endoplasmic reticulum membrane] + 6048.08 prot_P40345 [cytoplasm] => triglyceride (1-18:0, 2-16:1, 3-16:1) [endoplasmic reticulum membrane] + 1-acylglycerophosphocholine (16:1) [endoplasmic reticulum membrane] | several | 2.3.1.158 | LRO1 | -
r_2964_REV: PC (1-16:0, 2-16:1) diacylglycerol (1-18:0, 2-16:1) acyltransferase, ER membrane (reversible) | triglyceride (1-18:0, 2-16:1, 3-16:1) [endoplasmic reticulum membrane] + 1-acylglycerophosphocholine (16:0) [endoplasmic reticulum membrane] + 6048.08 prot_P40345 [cytoplasm] => diglyceride (1-18:0, 2-16:1) [endoplasmic reticulum membrane] + phosphatidylcholine (1-16:0, 2-16:1) [endoplasmic reticulum membrane] | several | 2.3.1.158 | LRO1 | -
r_2530_EXP_1: cholinephosphotransferase (1-18:0, 2-16:1), ER membrane | diglyceride (1-18:0, 2-16:1) [endoplasmic reticulum membrane] + CDP-choline [endoplasmic reticulum membrane] + 209.323 prot_P22140 [cytoplasm] => H+ [endoplasmic reticulum membrane] + CMP [endoplasmic reticulum membrane] + phosphatidylcholine (1-18:0, 2-16:1) [endoplasmic reticulum membrane] | several | 2.7.8.1, 2.7.8.2 | EPT1 | -
r_2958: PC (1-18:0, 2-16:1) diacylglycerol (1-16:1, 2-16:1) acyltransferase, ER membrane | diglyceride (1-16:1, 2-16:1) [endoplasmic reticulum membrane] + phosphatidylcholine (1-18:0, 2-16:1) [endoplasmic reticulum membrane] + 6048.08 prot_P40345 [cytoplasm] => triglyceride (1-16:1, 2-16:1, 3-16:1) [endoplasmic reticulum membrane] + 1-acylglycerophosphocholine (18:0) [endoplasmic reticulum membrane] | several | 2.3.1.158 | LRO1 | -
r_2957_REV: PC (1-16:1, 2-16:1) diacylglycerol (1-16:1, 2-16:1) acyltransferase, ER membrane (reversible) | triglyceride (1-16:1, 2-16:1, 3-16:1) [endoplasmic reticulum membrane] + 1-acylglycerophosphocholine (16:1) [endoplasmic reticulum membrane] + 6048.08 prot_P40345 [cytoplasm] => diglyceride (1-16:1, 2-16:1) [endoplasmic reticulum membrane] + phosphatidylcholine (1-16:1, 2-16:1) [endoplasmic reticulum membrane] | several | 2.3.1.158 | LRO1 | -
r_2892: PE (1-16:0, 2-16:1) diacylglycerol (1-16:1, 2-16:1) acyltransferase, ER membrane | diglyceride (1-16:1, 2-16:1) [endoplasmic reticulum membrane] + phosphatidylethanolamine (1-16:0, 2-16:1) [endoplasmic reticulum membrane] + 6048.08 prot_P40345 [cytoplasm] => triglyceride (1-16:1, 2-16:1, 3-16:1) [endoplasmic reticulum membrane] + 1-acylglycerophosphoethanolamine (16:0) [endoplasmic reticulum membrane] | several | 2.3.1.158 | LRO1 | -
r_2958_REV: PC (1-18:0, 2-16:1) diacylglycerol (1-16:1, 2-16:1) acyltransferase, ER membrane (reversible) | triglyceride (1-16:1, 2-16:1, 3-16:1) [endoplasmic reticulum membrane] + 1-acylglycerophosphocholine (18:0) [endoplasmic reticulum membrane] + 6048.08 prot_P40345 [cytoplasm] => diglyceride (1-16:1, 2-16:1) [endoplasmic reticulum membrane] + phosphatidylcholine (1-18:0, 2-16:1) [endoplasmic reticulum membrane] | several | 2.3.1.158 | LRO1 | -
r_2893: PE (1-16:1, 2-16:1) diacylglycerol (1-16:1, 2-16:1) acyltransferase, ER membrane | diglyceride (1-16:1, 2-16:1) [endoplasmic reticulum membrane] + phosphatidylethanolamine (1-16:1, 2-16:1) [endoplasmic reticulum membrane] + 6048.08 prot_P40345 [cytoplasm] => triglyceride (1-16:1, 2-16:1, 3-16:1) [endoplasmic reticulum membrane] + 1-acylglycerophosphoethanolamine (16:1) [endoplasmic reticulum membrane] | several | 2.3.1.158 | LRO1 | -
r_2959_REV: PC (1-18:1, 2-16:1) diacylglycerol (1-16:1, 2-16:1) acyltransferase, ER membrane (reversible) | triglyceride (1-16:1, 2-16:1, 3-16:1) [endoplasmic reticulum membrane] + 1-acylglycerophosphocholine (18:1) [endoplasmic reticulum membrane] + 6048.08 prot_P40345 [cytoplasm] => diglyceride (1-16:1, 2-16:1) [endoplasmic reticulum membrane] + phosphatidylcholine (1-18:1, 2-16:1) [endoplasmic reticulum membrane] | several | 2.3.1.158 | LRO1 | -
r_2894: PE (1-18:0, 2-16:1) diacylglycerol (1-16:1, 2-16:1) acyltransferase, ER membrane | diglyceride (1-16:1, 2-16:1) [endoplasmic reticulum membrane] + phosphatidylethanolamine (1-18:0, 2-16:1) [endoplasmic reticulum membrane] + 6048.08 prot_P40345 [cytoplasm] => triglyceride (1-16:1, 2-16:1, 3-16:1) [endoplasmic reticulum membrane] + 1-acylglycerophosphoethanolamine (18:0) [endoplasmic reticulum membrane] | several | 2.3.1.158 | LRO1 | -
r_3690: TAG (1-16:1, 2-16:1, 3-16:1) transport, ER membrane-lipid particle | triglyceride (1-16:1, 2-16:1, 3-16:1) [endoplasmic reticulum membrane] => triglyceride (1-16:1, 2-16:1, 3-16:1) [lipid particle] | several | - | - | -
r_3269_EXP_2: TAG lipase (1-16:1, 2-16:1, 3-16:1), lipid particle | triglyceride (1-16:1, 2-16:1, 3-16:1) [lipid particle] + H2O [lipid particle] + 2.31972 prot_P36165 [cytoplasm] => H+ [lipid particle] + palmitoleate [lipid particle] + diglyceride (1-16:1, 2-16:1) [lipid particle] | several | 3.1.1.-, 3.1.1.3 | TGL4 | -
r_3297_EXP_1: DAG lipase (1-16:1, 2-16:1), lipid particle | diglyceride (1-16:1, 2-16:1) [lipid particle] + H2O [lipid particle] + 1.31967 prot_P25641 [cytoplasm] => H+ [lipid particle] + palmitoleate [lipid particle] + 1-monoglyceride (16:1) [lipid particle] | several | 3.1.1.3 | ATG15 | -
r_3297_EXP_2: DAG lipase (1-16:1, 2-16:1), lipid particle | diglyceride (1-16:1, 2-16:1) [lipid particle] + H2O [lipid particle] + 1.66244 prot_P40308 [cytoplasm] => H+ [lipid particle] + palmitoleate [lipid particle] + 1-monoglyceride (16:1) [lipid particle] | several | 3.1.1.3 | TGL3 | -
r_3589_REV: diglyceride (1-16:1, 2-16:1) transport, cytoplasm-lipid particle (reversible) | diglyceride (1-16:1, 2-16:1) [lipid particle] => diglyceride (1-16:1, 2-16:1) [cytoplasm] | several | - | - | -
r_3555: diglyceride (1-16:1, 2-16:1) transport, cytoplasm-ER membrane | diglyceride (1-16:1, 2-16:1) [cytoplasm] => diglyceride (1-16:1, 2-16:1) [endoplasmic reticulum membrane] | several | - | - | -
r_2895: PE (1-18:1, 2-16:1) diacylglycerol (1-16:1, 2-16:1) acyltransferase, ER membrane | diglyceride (1-16:1, 2-16:1) [endoplasmic reticulum membrane] + phosphatidylethanolamine (1-18:1, 2-16:1) [endoplasmic reticulum membrane] + 6048.08 prot_P40345 [cytoplasm] => triglyceride (1-16:1, 2-16:1, 3-16:1) [endoplasmic reticulum membrane] + 1-acylglycerophosphoethanolamine (18:1) [endoplasmic reticulum membrane] | several | 2.3.1.158 | LRO1 | -
r_4016: triglyceride (1-16:1, 2-16:1, 3-16:1) [endoplasmic reticulum membrane] SLIME rxn | triglyceride (1-16:1, 2-16:1, 3-16:1) [endoplasmic reticulum membrane] => 0.801288 triglyceride backbone [endoplasmic reticulum membrane] + 0.763239 C16:1 chain [cytoplasm] | several | - | - | -
r_2907_REV: PE (1-18:1, 2-18:1) diacylglycerol (1-18:0, 2-16:1) acyltransferase, ER membrane (reversible) | triglyceride (1-18:0, 2-16:1, 3-18:1) [endoplasmic reticulum membrane] + 1-acylglycerophosphoethanolamine (18:1) [endoplasmic reticulum membrane] + 6048.08 prot_P40345 [cytoplasm] => diglyceride (1-18:0, 2-16:1) [endoplasmic reticulum membrane] + phosphatidylethanolamine (1-18:1, 2-18:1) [endoplasmic reticulum membrane] | several | 2.3.1.158 | LRO1 | -
r_2530_EXP_2: cholinephosphotransferase (1-18:0, 2-16:1), ER membrane | diglyceride (1-18:0, 2-16:1) [endoplasmic reticulum membrane] + CDP-choline [endoplasmic reticulum membrane] + 210.586 prot_P17898 [cytoplasm] => H+ [endoplasmic reticulum membrane] + CMP [endoplasmic reticulum membrane] + phosphatidylcholine (1-18:0, 2-16:1) [endoplasmic reticulum membrane] | several | 2.7.8.1, 2.7.8.2 | CPT1 | -
r_2966: PC (1-18:0, 2-16:1) diacylglycerol (1-18:0, 2-16:1) acyltransferase, ER membrane | diglyceride (1-18:0, 2-16:1) [endoplasmic reticulum membrane] + phosphatidylcholine (1-18:0, 2-16:1) [endoplasmic reticulum membrane] + 6048.08 prot_P40345 [cytoplasm] => triglyceride (1-18:0, 2-16:1, 3-16:1) [endoplasmic reticulum membrane] + 1-acylglycerophosphocholine (18:0) [endoplasmic reticulum membrane] | several | 2.3.1.158 | LRO1 | -
r_2965_REV: PC (1-16:1, 2-16:1) diacylglycerol (1-18:0, 2-16:1) acyltransferase, ER membrane (reversible) | triglyceride (1-18:0, 2-16:1, 3-16:1) [endoplasmic reticulum membrane] + 1-acylglycerophosphocholine (16:1) [endoplasmic reticulum membrane] + 6048.08 prot_P40345 [cytoplasm] => diglyceride (1-18:0, 2-16:1) [endoplasmic reticulum membrane] + phosphatidylcholine (1-16:1, 2-16:1) [endoplasmic reticulum membrane] | several | 2.3.1.158 | LRO1 | -
r_2900: PE (1-16:0, 2-16:1) diacylglycerol (1-18:0, 2-16:1) acyltransferase, ER membrane | diglyceride (1-18:0, 2-16:1) [endoplasmic reticulum membrane] + phosphatidylethanolamine (1-16:0, 2-16:1) [endoplasmic reticulum membrane] + 6048.08 prot_P40345 [cytoplasm] => triglyceride (1-18:0, 2-16:1, 3-16:1) [endoplasmic reticulum membrane] + 1-acylglycerophosphoethanolamine (16:0) [endoplasmic reticulum membrane] | several | 2.3.1.158 | LRO1 | -